Reactions with no subsystem in an organism or community that the file does not name (part 1 of 2)
Subsystem of bin14.mdl (vicru93/Community-scale-metabolic-modelling-in-AD), a genome-scale metabolic model of an organism or community that the file does not name. It holds 102 reactions and 289 genes.

1. [Acyl-carrier-protein] acetyltransferase
   CoA + Myristoyl-ACP <=> Myristoyl-CoA + ACP  (cytosol)
   Genes: Caproiciproducens_faecalis.CDS.814_mRNA and Caproiciproducens_faecalis.CDS.814
   MetaNetX MNXR123649

2. myristoyl-1-acylglycerol-3-phosphate O-acyltransferase, EC 2.3.1.51
   H+ + Myristoyl-CoA + 1-tetradecanoyl-sn-glycerol 3-phosphate => CoA + 1,2-ditetradecanoyl-sn-glycerol 3-phosphate  (cytosol)
   Genes: Caproiciproducens_faecalis.CDS.1577
   MetaNetX MNXR120587

3. GramNegativeBiomass
   0.0185166 DNA + 0.520917 Protein + 0.0580167 mRNA + 0.00665309 CoA + 0.00665309 ACP + 0.00665309 NAD + 0.00665309 NADP + 0.00665309 K+ + 0.00665309 Mg + 0.00665309 fe3 + 0.00665309 Ca2+ + 0.00665309 Cl- + 0.00665309 Co2+ + 0.00665309 Cu2+ + 0.00665309 FAD + 0.00665309 Fe2+ + 0.00665309 Mn2+ + 0.00665309 Sulfate + 0.00665309 Zn2+ + 0.00665309 Pyridoxal phosphate + 0.00665309 Riboflavin + 0.00665309 S-Adenosyl-L-methionine + 0.00665309 10-Formyltetrahydrofolate + 0.00665309 Tetrahydrofolate + 0.00665309 5-Methyltetrahydrofolate + 0.00665309 GSH + 0.00665309 Heme + 0.00665309 Siroheme + 0.00665309 Spermidine + 0.00665309 Putrescine + 0.00665309 TPP + 0.00665309 Ubiquinone-8 + 0.00665309 2-Demethylmenaquinone 8 + 0.00665309 Menaquinone 8 + 0.00665309 Calomide + 0.00665309 BIOT + 0.00665309 FMN + 0.00665309 UDP-N-acetylglucosamine + 0.0225795 Stearoylcardiolipin (B. subtilis) + 0.0225795 Phosphatidylglycerol dioctadecanoyl + 0.0225795 phosphatidylethanolamine dioctadecanoyl + 0.00300115 Stearoyllipoteichoic acid (n=24), linked, unsubstituted + 0.00300115 Stearoyllipoteichoic acid (n=24), linked, glucose substituted + 0.00300115 Stearoyllipoteichoic acid (n=24), linked, N-acetyl-D-glucosamine + 0.00300115 Stearoyllipoteichoic acid (n=24), linked, D-alanine substituted + 0.00300115 glycerol teichoic acid (n=45), linked, unsubstituted + 0.00300115 glycerol teichoic acid (n=45), linked, D-ala substituted + 0.00300115 glycerol teichoic acid (n=45), linked, glucose substituted + 0.00300115 tcam + 0.00300115 Bactoprenyl diphosphate + 0.00300115 Peptidoglycan polymer (n subunits) + 40 ATP + 40 H2O => 0.00665309 apo-ACP + 39.9933 Phosphate + 0.00665309 Dimethylbenzimidazole + 0.00665309 Cobinamide + 0.0120046 Peptidoglycan polymer (n-1 subunits) + 40 ADP + 40 H+ + Biomass  (cytosol)

4. Teichoic acid (glucose substituted) export, EC 3.6.3.40
   Prenol-45n teichoic acid-glucose substituted + Peptidoglycan polymer (n-1 subunits) <=> H+ + Undecaprenylphosphate + glycerol teichoic acid (n=45), linked, glucose substituted  (cytosol)
   Genes: Caproiciproducens_faecalis.CDS.1561_mRNA and Caproiciproducens_faecalis.CDS.1561
   MetaNetX MNXR136196

5. Teichoic acid (unsubstituted) export, EC 3.6.3.40
   Prenol-45n teichoic acid + Peptidoglycan polymer (n-1 subunits) <=> H+ + Undecaprenylphosphate + glycerol teichoic acid (n=45), linked, unsubstituted  (cytosol)
   Genes: Caproiciproducens_faecalis.CDS.1561_mRNA and Caproiciproducens_faecalis.CDS.1561
   MetaNetX MNXR136195

6. Teichoic acid (D-alanine substituted) export, EC 3.6.3.40
   Prenol-45n teichoic acid-alanine substituted + Peptidoglycan polymer (n-1 subunits) <=> H+ + Undecaprenylphosphate + glycerol teichoic acid (n=45), linked, D-ala substituted  (cytosol)
   Genes: Caproiciproducens_faecalis.CDS.1561_mRNA and Caproiciproducens_faecalis.CDS.1561
   MetaNetX MNXR136197

7. Peptidoglycan subunit synthesis
   Undecaprenyl-diphospho-N-acetylmuramoyl--N-acetylglucosamine-L-ala-D-glu-meso-2-6-diaminopimeloyl-D-ala-D-ala + Peptidoglycan polymer (n-1 subunits) <=> Bactoprenyl diphosphate + Peptidoglycan polymer (n subunits)  (cytosol)
   Genes: Caproiciproducens_faecalis.CDS.2332
   MetaNetX MNXR136199

8. anteisoheptadecanoyl-Diacylglycerol kinase, EC 2.7.1.107
   ATP + 1,2-Dianteisoheptadecanoyl-sn-glycerol <=> ADP + 1,2-dianteisoheptadecanoyl-sn-glycerol 3-phosphate  (cytosol)
   Genes: Caproiciproducens_faecalis.CDS.327_mRNA and Caproiciproducens_faecalis.CDS.327
   MetaNetX MNXR136250

9. anteisoheptadecanoyl-phosphatidate cytidylyltransferase, EC 2.7.7.41
   CTP + 1,2-dianteisoheptadecanoyl-sn-glycerol 3-phosphate => PPi + H+ + CDP-1,2-dianteisoheptadecanoylglycerol  (cytosol)
   Genes: Caproiciproducens_faecalis.CDS.972_mRNA and Caproiciproducens_faecalis.CDS.972
   MetaNetX MNXR136217

10. anteisoheptadecanoyl-CDPdiacylglycerol:sn-glycerol-3-phosphate 3-phosphatidyltransferase, EC 2.7.8.5
   Glycerol-3-phosphate + CDP-1,2-dianteisoheptadecanoylglycerol <=> CMP + Dianteisoheptadecanoylphosphatidylglycerophosphate  (cytosol)
   Genes: Caproiciproducens_faecalis.CDS.3432_mRNA and Caproiciproducens_faecalis.CDS.3432 and Caproiciproducens_faecalis.CDS.2212 and Caproiciproducens_faecalis.CDS.2212_mRNA and Caproiciproducens_faecalis.CDS.2838_mRNA and Caproiciproducens_faecalis.CDS.2838
   MetaNetX MNXR136256

11. isoheptadecanoyl-1-acylglycerol-3-phosphate O-acyltransferase, EC 2.3.1.51
   fa11coa + 1-isoheptadecanoyl-sn-glycerol 3-phosphate => CoA + H+ + 1,2-diisoheptadecanoyl-sn-glycerol 3-phosphate  (cytosol)
   Genes: Caproiciproducens_faecalis.CDS.1577
   MetaNetX MNXR136210

12. isoheptadecanoyl-Diacylglycerol kinase, EC 2.7.1.107
   ATP + 1,2-Diisoheptadecanoyl-sn-glycerol <=> ADP + 1,2-diisoheptadecanoyl-sn-glycerol 3-phosphate  (cytosol)
   Genes: Caproiciproducens_faecalis.CDS.327_mRNA and Caproiciproducens_faecalis.CDS.327
   MetaNetX MNXR136249

13. isoheptadecanoyl-phosphatidate cytidylyltransferase, EC 2.7.7.41
   CTP + 1,2-diisoheptadecanoyl-sn-glycerol 3-phosphate => PPi + H+ + CDP-1,2-diisoheptadecanoylglycerol  (cytosol)
   Genes: Caproiciproducens_faecalis.CDS.972_mRNA and Caproiciproducens_faecalis.CDS.972
   MetaNetX MNXR136216

14. isoheptadecanoyl-CDPdiacylglycerol:sn-glycerol-3-phosphate 3-phosphatidyltransferase, EC 2.7.8.5
   Glycerol-3-phosphate + CDP-1,2-diisoheptadecanoylglycerol <=> CMP + Diisoheptadecanoylphosphatidylglycerophosphate  (cytosol)
   Genes: Caproiciproducens_faecalis.CDS.3432_mRNA and Caproiciproducens_faecalis.CDS.3432 and Caproiciproducens_faecalis.CDS.2212 and Caproiciproducens_faecalis.CDS.2212_mRNA and Caproiciproducens_faecalis.CDS.2838_mRNA and Caproiciproducens_faecalis.CDS.2838
   MetaNetX MNXR136255

15. Gly-Phe aminopeptidase, EC 3.4.11.2
   H2O + Gly-Phe <=> Glycine + L-Phenylalanine  (cytosol)
   Genes: (Caproiciproducens_faecalis.CDS.3190_mRNA and Caproiciproducens_faecalis.CDS.3190) or (Caproiciproducens_faecalis.CDS.2073 and Caproiciproducens_faecalis.CDS.2073_mRNA) or (Caproiciproducens_faecalis.CDS.752_mRNA and Caproiciproducens_faecalis.CDS.752) or (Caproiciproducens_faecalis.CDS.38 and Caproiciproducens_faecalis.CDS.3168) or (Caproiciproducens_faecalis.CDS.38 and Caproiciproducens_faecalis.CDS.3168)
   MetaNetX MNXR100357

16. aminopeptidase, EC 3.4.13.18
   H2O + L-alanylglycine <=> Glycine + L-Alanine  (cytosol)
   Genes: (Caproiciproducens_faecalis.CDS.3190_mRNA and Caproiciproducens_faecalis.CDS.3190) or (Caproiciproducens_faecalis.CDS.2073 and Caproiciproducens_faecalis.CDS.2073_mRNA) or (Caproiciproducens_faecalis.CDS.752_mRNA and Caproiciproducens_faecalis.CDS.752) or (Caproiciproducens_faecalis.CDS.38 and Caproiciproducens_faecalis.CDS.3168) or (Caproiciproducens_faecalis.CDS.38 and Caproiciproducens_faecalis.CDS.3168)
   Rhea 36468; MetaNetX MNXR123346

17. Gly-Try aminopeptidase, EC 3.4.11.2
   H2O + Gly-Tyr <=> Glycine + L-Tyrosine  (cytosol)
   Genes: (Caproiciproducens_faecalis.CDS.3190_mRNA and Caproiciproducens_faecalis.CDS.3190) or (Caproiciproducens_faecalis.CDS.2073 and Caproiciproducens_faecalis.CDS.2073_mRNA) or (Caproiciproducens_faecalis.CDS.752_mRNA and Caproiciproducens_faecalis.CDS.752) or (Caproiciproducens_faecalis.CDS.38 and Caproiciproducens_faecalis.CDS.3168) or (Caproiciproducens_faecalis.CDS.38 and Caproiciproducens_faecalis.CDS.3168)
   MetaNetX MNXR129847

18. aminopeptidase, EC 3.4.13.18
   H2O + Gly-Gln <=> Glycine + L-Glutamine  (cytosol)
   Genes: (Caproiciproducens_faecalis.CDS.3190_mRNA and Caproiciproducens_faecalis.CDS.3190) or (Caproiciproducens_faecalis.CDS.2073 and Caproiciproducens_faecalis.CDS.2073_mRNA) or (Caproiciproducens_faecalis.CDS.752_mRNA and Caproiciproducens_faecalis.CDS.752) or (Caproiciproducens_faecalis.CDS.38 and Caproiciproducens_faecalis.CDS.3168) or (Caproiciproducens_faecalis.CDS.38 and Caproiciproducens_faecalis.CDS.3168)
   Rhea 37316; MetaNetX MNXR123351

19. Gly-Cys aminopeptidase, EC 3.4.11.2
   H2O + Gly-Cys <=> Glycine + L-Cysteine  (cytosol)
   Genes: (Caproiciproducens_faecalis.CDS.3190_mRNA and Caproiciproducens_faecalis.CDS.3190) or (Caproiciproducens_faecalis.CDS.2073 and Caproiciproducens_faecalis.CDS.2073_mRNA) or (Caproiciproducens_faecalis.CDS.752_mRNA and Caproiciproducens_faecalis.CDS.752) or (Caproiciproducens_faecalis.CDS.38 and Caproiciproducens_faecalis.CDS.3168) or (Caproiciproducens_faecalis.CDS.38 and Caproiciproducens_faecalis.CDS.3168)
   MetaNetX MNXR137157

20. Protein synthesis (B. subtilis)
   0.493258 L-Glutamate + 27.0994 H2O + 34.842 ATP + 0.773571 Glycine + 0.505647 L-Alanine + 0.611733 L-Lysine + 0.280313 L-Aspartate + 0.365491 L-Arginine + 0.493258 L-Glutamine + 0.409629 L-Serine + 0.214494 L-Methionine + 0.102988 L-Tryptophan + 0.332968 L-Phenylalanine + 0.209848 L-Tyrosine + 0.107634 L-Cysteine + 0.656645 L-Leucine + 0.154869 L-Histidine + 0.304318 L-Proline + 0.280313 L-Asparagine + 0.581533 L-Valine + 0.353101 L-Threonine + 0.511068 L-Isoleucine => Protein + 34.842 ADP + 34.842 Phosphate + 34.842 H+  (cytosol)
   Genes: Caproiciproducens_faecalis.CDS.769 and Caproiciproducens_faecalis.CDS.2835 and Caproiciproducens_faecalis.CDS.386 and Caproiciproducens_faecalis.CDS.2848 and Caproiciproducens_faecalis.CDS.2902_mRNA and Caproiciproducens_faecalis.CDS.3425 and Caproiciproducens_faecalis.CDS.3343 and Caproiciproducens_faecalis.CDS.3426 and Caproiciproducens_faecalis.CDS.3344 and Caproiciproducens_faecalis.CDS.2289 and Caproiciproducens_faecalis.CDS.413_mRNA and Caproiciproducens_faecalis.CDS.682 and Caproiciproducens_faecalis.CDS.387 and Caproiciproducens_faecalis.CDS.3350 and Caproiciproducens_faecalis.CDS.1899_mRNA and Caproiciproducens_faecalis.CDS.3349 and Caproiciproducens_faecalis.CDS.308_mRNA and Caproiciproducens_faecalis.CDS.3423_mRNA and Caproiciproducens_faecalis.CDS.2634 and Caproiciproducens_faecalis.CDS.385_mRNA and Caproiciproducens_faecalis.CDS.391_mRNA and Caproiciproducens_faecalis.CDS.389_mRNA and Caproiciproducens_faecalis.CDS.3020 and Caproiciproducens_faecalis.CDS.306 and Caproiciproducens_faecalis.CDS.1868 and Caproiciproducens_faecalis.CDS.1389_mRNA and Caproiciproducens_faecalis.CDS.1676 and Caproiciproducens_faecalis.CDS.3143 and Caproiciproducens_faecalis.CDS.1389 and Caproiciproducens_faecalis.CDS.1699 and Caproiciproducens_faecalis.CDS.3352_mRNA and Caproiciproducens_faecalis.CDS.1500 and Caproiciproducens_faecalis.CDS.1272 and Caproiciproducens_faecalis.CDS.3423 and Caproiciproducens_faecalis.CDS.1899 and Caproiciproducens_faecalis.CDS.392_mRNA and Caproiciproducens_faecalis.CDS.970_mRNA and Caproiciproducens_faecalis.CDS.387_mRNA and Caproiciproducens_faecalis.CDS.1930 and Caproiciproducens_faecalis.CDS.301_mRNA and Caproiciproducens_faecalis.CDS.393 and Caproiciproducens_faecalis.CDS.1388_mRNA and Caproiciproducens_faecalis.CDS.473 and Caproiciproducens_faecalis.CDS.2633 and Caproiciproducens_faecalis.CDS.2514 and Caproiciproducens_faecalis.CDS.1388 and Caproiciproducens_faecalis.CDS.3347_mRNA and Caproiciproducens_faecalis.CDS.3354_mRNA and Caproiciproducens_faecalis.CDS.1430 and Caproiciproducens_faecalis.CDS.3193 and Caproiciproducens_faecalis.CDS.1676_mRNA and Caproiciproducens_faecalis.CDS.385 and Caproiciproducens_faecalis.CDS.1272_mRNA and Caproiciproducens_faecalis.CDS.393_mRNA and Caproiciproducens_faecalis.CDS.3177 and Caproiciproducens_faecalis.CDS.300 and Caproiciproducens_faecalis.CDS.3127_mRNA and Caproiciproducens_faecalis.CDS.386_mRNA and Caproiciproducens_faecalis.CDS.1500_mRNA and Caproiciproducens_faecalis.CDS.3352 and Caproiciproducens_faecalis.CDS.3345_mRNA and Caproiciproducens_faecalis.CDS.308 and Caproiciproducens_faecalis.CDS.1499_mRNA and Caproiciproducens_faecalis.CDS.413 and Caproiciproducens_faecalis.CDS.2633_mRNA and Caproiciproducens_faecalis.CDS.300_mRNA and Caproiciproducens_faecalis.CDS.1430_mRNA and Caproiciproducens_faecalis.CDS.3351_mRNA and Caproiciproducens_faecalis.CDS.3351 and Caproiciproducens_faecalis.CDS.1434 and Caproiciproducens_faecalis.CDS.1237_mRNA and Caproiciproducens_faecalis.CDS.3355 and Caproiciproducens_faecalis.CDS.473_mRNA and Caproiciproducens_faecalis.CDS.392 and Caproiciproducens_faecalis.CDS.1036 and Caproiciproducens_faecalis.CDS.1499 and Caproiciproducens_faecalis.CDS.390_mRNA and Caproiciproducens_faecalis.CDS.1012 and Caproiciproducens_faecalis.CDS.1138 and Caproiciproducens_faecalis.CDS.391 and Caproiciproducens_faecalis.CDS.1048 and Caproiciproducens_faecalis.CDS.307_mRNA and Caproiciproducens_faecalis.CDS.103_mRNA and Caproiciproducens_faecalis.CDS.3346_mRNA and Caproiciproducens_faecalis.CDS.3345 and Caproiciproducens_faecalis.CDS.2374_mRNA and Caproiciproducens_faecalis.CDS.1718 and Caproiciproducens_faecalis.CDS.3350_mRNA and Caproiciproducens_faecalis.CDS.307 and Caproiciproducens_faecalis.CDS.1342 and Caproiciproducens_faecalis.CDS.1498_mRNA and Caproiciproducens_faecalis.CDS.2835_mRNA and Caproiciproducens_faecalis.CDS.3195 and Caproiciproducens_faecalis.CDS.1700 and Caproiciproducens_faecalis.CDS.2760_mRNA and Caproiciproducens_faecalis.CDS.2289_mRNA and Caproiciproducens_faecalis.CDS.301 and Caproiciproducens_faecalis.CDS.1866_mRNA and Caproiciproducens_faecalis.CDS.3346 and Caproiciproducens_faecalis.CDS.3194 and Caproiciproducens_faecalis.CDS.1036_mRNA and Caproiciproducens_faecalis.CDS.582_mRNA and Caproiciproducens_faecalis.CDS.1204 and Caproiciproducens_faecalis.CDS.3181 and Caproiciproducens_faecalis.CDS.388 and Caproiciproducens_faecalis.CDS.3353 and Caproiciproducens_faecalis.CDS.3348_mRNA and Caproiciproducens_faecalis.CDS.3426_mRNA and Caproiciproducens_faecalis.CDS.2902 and Caproiciproducens_faecalis.CDS.582 and Caproiciproducens_faecalis.CDS.1933_mRNA and Caproiciproducens_faecalis.CDS.198_mRNA and Caproiciproducens_faecalis.CDS.3353_mRNA and Caproiciproducens_faecalis.CDS.3127 and Caproiciproducens_faecalis.CDS.388_mRNA and Caproiciproducens_faecalis.CDS.1433 and Caproiciproducens_faecalis.CDS.1204_mRNA and Caproiciproducens_faecalis.CDS.1674 and Caproiciproducens_faecalis.CDS.2760 and Caproiciproducens_faecalis.CDS.3194_mRNA and Caproiciproducens_faecalis.CDS.2848_mRNA and Caproiciproducens_faecalis.CDS.1498 and Caproiciproducens_faecalis.CDS.103 and Caproiciproducens_faecalis.CDS.3195_mRNA and Caproiciproducens_faecalis.CDS.1866 and Caproiciproducens_faecalis.CDS.198 and Caproiciproducens_faecalis.CDS.390 and Caproiciproducens_faecalis.CDS.1012_mRNA and Caproiciproducens_faecalis.CDS.1237 and Caproiciproducens_faecalis.CDS.3344_mRNA and Caproiciproducens_faecalis.CDS.2514_mRNA and Caproiciproducens_faecalis.CDS.1048_mRNA and Caproiciproducens_faecalis.CDS.1718_mRNA and Caproiciproducens_faecalis.CDS.3355_mRNA and Caproiciproducens_faecalis.CDS.3347 and Caproiciproducens_faecalis.CDS.2634_mRNA and Caproiciproducens_faecalis.CDS.239 and Caproiciproducens_faecalis.CDS.970 and Caproiciproducens_faecalis.CDS.309 and Caproiciproducens_faecalis.CDS.682_mRNA and Caproiciproducens_faecalis.CDS.239_mRNA and Caproiciproducens_faecalis.CDS.3343_mRNA and Caproiciproducens_faecalis.CDS.389 and Caproiciproducens_faecalis.CDS.3348 and Caproiciproducens_faecalis.CDS.1933 and Caproiciproducens_faecalis.CDS.2374 and Caproiciproducens_faecalis.CDS.3354
   MetaNetX MNXR134852

21. Gly-Leu aminopeptidase, EC 3.4.11.2
   H2O + Gly-Leu <=> Glycine + L-Leucine  (cytosol)
   Genes: (Caproiciproducens_faecalis.CDS.3190_mRNA and Caproiciproducens_faecalis.CDS.3190) or (Caproiciproducens_faecalis.CDS.2073 and Caproiciproducens_faecalis.CDS.2073_mRNA) or (Caproiciproducens_faecalis.CDS.752_mRNA and Caproiciproducens_faecalis.CDS.752) or (Caproiciproducens_faecalis.CDS.38 and Caproiciproducens_faecalis.CDS.3168) or (Caproiciproducens_faecalis.CDS.38 and Caproiciproducens_faecalis.CDS.3168)
   MetaNetX MNXR100349

22. aminopeptidase, EC 3.4.13.18
   H2O + Gly-Met <=> Glycine + L-Methionine  (cytosol)
   Genes: (Caproiciproducens_faecalis.CDS.3190_mRNA and Caproiciproducens_faecalis.CDS.3190) or (Caproiciproducens_faecalis.CDS.2073 and Caproiciproducens_faecalis.CDS.2073_mRNA) or (Caproiciproducens_faecalis.CDS.752_mRNA and Caproiciproducens_faecalis.CDS.752) or (Caproiciproducens_faecalis.CDS.38 and Caproiciproducens_faecalis.CDS.3168) or (Caproiciproducens_faecalis.CDS.38 and Caproiciproducens_faecalis.CDS.3168)
   Rhea 37324; MetaNetX MNXR123343

23. methionyl aminopeptidase
   H2O + gly-asn-L <=> Glycine + L-Asparagine  (cytosol)
   Genes: (Caproiciproducens_faecalis.CDS.3190_mRNA and Caproiciproducens_faecalis.CDS.3190) or (Caproiciproducens_faecalis.CDS.2073 and Caproiciproducens_faecalis.CDS.2073_mRNA) or (Caproiciproducens_faecalis.CDS.752_mRNA and Caproiciproducens_faecalis.CDS.752) or (Caproiciproducens_faecalis.CDS.38 and Caproiciproducens_faecalis.CDS.3168) or (Caproiciproducens_faecalis.CDS.38 and Caproiciproducens_faecalis.CDS.3168)
   MetaNetX MNXR137145

24. methionyl aminopeptidase
   H2O + H+ + met-L-ala-L <=> L-Alanine + L-Methionine  (cytosol)
   Genes: (Caproiciproducens_faecalis.CDS.3190_mRNA and Caproiciproducens_faecalis.CDS.3190) or (Caproiciproducens_faecalis.CDS.2073 and Caproiciproducens_faecalis.CDS.2073_mRNA) or (Caproiciproducens_faecalis.CDS.752_mRNA and Caproiciproducens_faecalis.CDS.752) or (Caproiciproducens_faecalis.CDS.38 and Caproiciproducens_faecalis.CDS.3168) or (Caproiciproducens_faecalis.CDS.38 and Caproiciproducens_faecalis.CDS.3168)
   MetaNetX MNXR137141

25. methionyl aminopeptidase
   H2O + ala-L-Thr-L <=> L-Alanine + L-Threonine  (cytosol)
   Genes: (Caproiciproducens_faecalis.CDS.3190_mRNA and Caproiciproducens_faecalis.CDS.3190) or (Caproiciproducens_faecalis.CDS.2073 and Caproiciproducens_faecalis.CDS.2073_mRNA) or (Caproiciproducens_faecalis.CDS.752_mRNA and Caproiciproducens_faecalis.CDS.752) or (Caproiciproducens_faecalis.CDS.38 and Caproiciproducens_faecalis.CDS.3168) or (Caproiciproducens_faecalis.CDS.38 and Caproiciproducens_faecalis.CDS.3168)
   MetaNetX MNXR137144

26. aminopeptidase, EC 3.4.13.18
   H2O + Ala-Gln <=> L-Alanine + L-Glutamine  (cytosol)
   Genes: (Caproiciproducens_faecalis.CDS.2073 and Caproiciproducens_faecalis.CDS.2073_mRNA) or (Caproiciproducens_faecalis.CDS.752_mRNA and Caproiciproducens_faecalis.CDS.752)
   Rhea 37276; MetaNetX MNXR123345

27. methionyl aminopeptidase
   H2O + ala-L-glu-L <=> L-Glutamate + L-Alanine  (cytosol)
   Genes: (Caproiciproducens_faecalis.CDS.3190_mRNA and Caproiciproducens_faecalis.CDS.3190) or (Caproiciproducens_faecalis.CDS.2073 and Caproiciproducens_faecalis.CDS.2073_mRNA) or (Caproiciproducens_faecalis.CDS.752_mRNA and Caproiciproducens_faecalis.CDS.752) or (Caproiciproducens_faecalis.CDS.38 and Caproiciproducens_faecalis.CDS.3168) or (Caproiciproducens_faecalis.CDS.38 and Caproiciproducens_faecalis.CDS.3168)
   MetaNetX MNXR137143

28. aminopeptidase, EC 3.4.13.18
   H2O + ala-L-asp-L <=> L-Alanine + L-Aspartate  (cytosol)
   Genes: (Caproiciproducens_faecalis.CDS.3190_mRNA and Caproiciproducens_faecalis.CDS.3190) or (Caproiciproducens_faecalis.CDS.2073 and Caproiciproducens_faecalis.CDS.2073_mRNA) or (Caproiciproducens_faecalis.CDS.752_mRNA and Caproiciproducens_faecalis.CDS.752) or (Caproiciproducens_faecalis.CDS.38 and Caproiciproducens_faecalis.CDS.3168) or (Caproiciproducens_faecalis.CDS.38 and Caproiciproducens_faecalis.CDS.3168)
   Rhea 37268; MetaNetX MNXR123344

29. aminopeptidase, EC 3.4.13.18
   H2O + Ala-His <=> L-Alanine + L-Histidine  (cytosol)
   Genes: (Caproiciproducens_faecalis.CDS.3190_mRNA and Caproiciproducens_faecalis.CDS.3190) or (Caproiciproducens_faecalis.CDS.2073 and Caproiciproducens_faecalis.CDS.2073_mRNA) or (Caproiciproducens_faecalis.CDS.752_mRNA and Caproiciproducens_faecalis.CDS.752) or (Caproiciproducens_faecalis.CDS.38 and Caproiciproducens_faecalis.CDS.3168) or (Caproiciproducens_faecalis.CDS.38 and Caproiciproducens_faecalis.CDS.3168)
   Rhea 37284; MetaNetX MNXR142490, MNXR123347

30. 5-methyl-3-hydroxy-hexanoyl-ACP hydro-lyase, EC 4.2.1.0
   5-methyl-3-hydroxy-hexanoyl-ACP <=> H2O + 5-methyl-trans-hex-2-enoyl-ACP  (cytosol)
   Genes: Caproiciproducens_faecalis.CDS.314 and Caproiciproducens_faecalis.CDS.314_mRNA
   MetaNetX MNXR134883

31. 7-methyl-3-hydroxy-octanoyl-ACP hydro-lyase, EC 4.2.1.0
   7-methyl-3-hydroxy-octanoyl-ACP <=> H2O + 7-methyl-trans-oct-2-enoyl-ACP  (cytosol)
   Genes: Caproiciproducens_faecalis.CDS.314 and Caproiciproducens_faecalis.CDS.314_mRNA
   MetaNetX MNXR134887

32. UTP:pyruvate 2-O-phosphotransferase, EC 2.7.1.40
   Pyruvate + UTP => UDP + Phosphoenolpyruvate + H+  (cytosol)
   Genes: Caproiciproducens_faecalis.CDS.3018_mRNA and Caproiciproducens_faecalis.CDS.3018
   Rhea 56951; KEGG R00659; MetaNetX MNXR103372

33. NAD kinase (dTTP), EC 2.7.1.23
   NAD + TTP => NADP + H+ + dTDP  (cytosol)
   Genes: Caproiciproducens_faecalis.CDS.700_mRNA and Caproiciproducens_faecalis.CDS.700
   MetaNetX MNXR142368

34. palmitoyl-lipoteichoic acid synthesis (n=24), linked, N-acetylglucosamine substituted, EC 2.7.8.-
   24 UDP-N-acetylglucosamine + Palmitoyllipoteichoic acid (n=24), linked, unsubstituted <=> 24 UDP + Palmitoyllipoteichoic acid (n=24), linked, N-acetyl-D-glucosamine  (cytosol)
   Genes: Caproiciproducens_faecalis.CDS.1085_mRNA and Caproiciproducens_faecalis.CDS.1085
   MetaNetX MNXR136303

35. methionyl aminopeptidase
   H2O + gly-pro-L => Glycine + L-Proline  (cytosol)
   Genes: (Caproiciproducens_faecalis.CDS.3190_mRNA and Caproiciproducens_faecalis.CDS.3190) or (Caproiciproducens_faecalis.CDS.2073 and Caproiciproducens_faecalis.CDS.2073_mRNA) or (Caproiciproducens_faecalis.CDS.752_mRNA and Caproiciproducens_faecalis.CDS.752) or (Caproiciproducens_faecalis.CDS.38 and Caproiciproducens_faecalis.CDS.3168) or (Caproiciproducens_faecalis.CDS.38 and Caproiciproducens_faecalis.CDS.3168)
   MetaNetX MNXR137142

36. isopentadecanoyl-Diacylglycerol kinase, EC 2.7.1.107
   ATP + 1,2-Diisopentadecanoyl-sn-glycerol <=> ADP + 1,2-diisopentadecanoyl-sn-glycerol 3-phosphate  (cytosol)
   Genes: Caproiciproducens_faecalis.CDS.327_mRNA and Caproiciproducens_faecalis.CDS.327
   MetaNetX MNXR136252

37. isopentadecanoyl-phosphatidate cytidylyltransferase, EC 2.7.7.41
   CTP + 1,2-diisopentadecanoyl-sn-glycerol 3-phosphate => PPi + H+ + CDP-1,2-diisopentadecanoylglycerol  (cytosol)
   Genes: Caproiciproducens_faecalis.CDS.972_mRNA and Caproiciproducens_faecalis.CDS.972
   MetaNetX MNXR136219

38. isopentadecanoyl-CDPdiacylglycerol:sn-glycerol-3-phosphate 3-phosphatidyltransferase, EC 2.7.8.5
   Glycerol-3-phosphate + CDP-1,2-diisopentadecanoylglycerol <=> CMP + Diisopentadecanoylphosphatidylglycerophosphate  (cytosol)
   Genes: Caproiciproducens_faecalis.CDS.3432_mRNA and Caproiciproducens_faecalis.CDS.3432 and Caproiciproducens_faecalis.CDS.2212 and Caproiciproducens_faecalis.CDS.2212_mRNA and Caproiciproducens_faecalis.CDS.2838_mRNA and Caproiciproducens_faecalis.CDS.2838
   MetaNetX MNXR136258